Tyrosine, Tryptophan, and Phenylalanine Metabolism in an organism or community that the file does not name
Subsystem of SRR9274852.asm1 (Gibbons-Lab/2021_microbiome_course_data), a genome-scale metabolic model of an organism or community that the file does not name. It holds 22 reactions and 24 genes.
The model file names no subsystems; reactions are grouped by the subsystem or pathway that their identifiers have in BiGG, VMH, KEGG or MetaCyc, so a group may be only a fragment of its pathway.

- D-Erythrose 4-phosphate + H2O + Phosphoenolpyruvate → 2-Dehydro-3-deoxy-D-arabino-heptonate 7-phosphate + Phosphate in the cytosol. 3-deoxy-D-arabino-heptulosonate 7-phosphate synthetase (EC 2.5.1.54), encoded by k141_14_79 or k141_14_80. Rhea 14717, 14718; KEGG R01826; MetaNetX MNXR97218.
- 2-Dehydro-3-deoxy-D-arabino-heptonate 7-phosphate → 3-Dehydroquinate + Phosphate in the cytosol. 3-dehydroquinate synthase (EC 4.2.3.4), encoded by k141_34_58. Rhea 21968, 21969; KEGG R03083; MetaNetX MNXR97447.
- 3-Dehydroquinate → 3-Dehydroshikimate + H2O in the cytosol. 3-dehydroquinate dehydratase, irreversible (EC 4.2.1.10), encoded by k141_28_39 or k141_34_58 or k141_34_59. Rhea 21096, 21097; KEGG R03084; MetaNetX MNXR97449.
- 3-Dehydroshikimate + H+ + NADPH ⇌ NADP+ + Shikimate in the cytosol. Shikimate dehydrogenase (EC 1.1.1.25, 1.1.1.282), encoded by k141_31_86 or k141_34_58. Rhea 17737, 17738; KEGG R02413; MetaNetX MNXR104378.
- ATP + Shikimate → ADP + H+ + Shikimate 5-phosphate in the cytosol. Shikimate kinase (EC 2.7.1.71), encoded by k141_34_58. Rhea 13121, 13122; KEGG R02412; MetaNetX MNXR104379.
- Phosphoenolpyruvate + Shikimate 5-phosphate ⇌ 5-O-(1-Carboxyvinyl)-3-phosphoshikimate + Phosphate in the cytosol. 3-phosphoshikimate 1-carboxyvinyltransferase (EC 2.5.1.19), encoded by k141_24_121 or k141_34_58. Rhea 21256, 21257; KEGG R03460; MetaNetX MNXR103226.
- 5-O-(1-Carboxyvinyl)-3-phosphoshikimate → Chorismate + Phosphate in the cytosol. Chorismate synthase (EC 4.2.3.5), encoded by k141_34_57. Rhea 21020, 21021; KEGG R01714; MetaNetX MNXR96709.
- Chorismate + L-Glutamine → Anthranilate + L-Glutamate + H+ + Pyruvate in the cytosol. Anthranilate synthase (EC 4.1.3.27), encoded by k141_31_102 or k141_41_144 or (k141_26_20 and k141_31_102) or (k141_31_102 and k141_41_144). Rhea 21732, 21733; KEGG R00986; MetaNetX MNXR95843.
- Anthranilate + 5-Phospho-alpha-D-ribose 1-diphosphate → Diphosphate + N-(5-Phospho-D-ribosyl)anthranilate in the cytosol. Anthranilate phosphoribosyltransferase (EC 2.4.2.18), encoded by k141_26_20 or k141_31_102 or k141_41_144. Rhea 11768, 11769; KEGG R01073; MetaNetX MNXR95842.
- N-(5-Phospho-D-ribosyl)anthranilate → 1-(2-Carboxyphenylamino)-1-deoxy-D-ribulose 5-phosphate in the cytosol. Phosphoribosylanthranilate isomerase (irreversible) (EC 5.3.1.24), encoded by k141_26_144. Rhea 21540, 21541; KEGG R03509; MetaNetX MNXR103156.
- 1-(2-Carboxyphenylamino)-1-deoxy-D-ribulose 5-phosphate + H+ → C'-(3-Indolyl)-glycerol 3-phosphate + CO2 + H2O in the cytosol. Indole-3-glycerol-phosphate synthase (EC 4.1.1.48), encoded by k141_31_33 or k141_41_144. Rhea 23476, 23477; KEGG R03508; MetaNetX MNXR100814.
- C'-(3-Indolyl)-glycerol 3-phosphate + L-Serine → Glyceraldehyde 3-phosphate + H2O + L-Tryptophan in the cytosol. Tryptophan synthase (indoleglycerol phosphate) (EC 4.2.1.20), encoded by k141_31_33 or k141_31_34 or (k141_31_33 and k141_31_34). Rhea 10532, 10533; KEGG R02722; MetaNetX MNXR104343.
- C'-(3-Indolyl)-glycerol 3-phosphate → Glyceraldehyde 3-phosphate + Indole in the cytosol. Tryptophan synthase (indoleglycerol phosphate) (EC 4.1.2.8, 4.2.1.20), encoded by k141_31_33 or k141_31_34 or (k141_31_33 and k141_31_34). Rhea 14081, 14082; KEGG R02340; MetaNetX MNXR99889.
- Indole + L-Serine → H2O + L-Tryptophan in the cytosol. Tryptophan synthase (indole) (EC 4.2.1.122, 4.2.1.20), encoded by k141_31_33 or (k141_31_33 and k141_31_34). Rhea 26434, 26435; KEGG R00674; MetaNetX MNXR104946.
- 2-Oxoglutarate + L-Phenylalanine ⇌ L-Glutamate + Phenylpyruvate in the cytosol. Phenylalanine transaminase (EC 2.6.1.1, 2.6.1.5, 2.6.1.57, 2.6.1.9), encoded by k141_18_51 or k141_23_16 or k141_28_5 or k141_31_78 or k141_37_28 or k141_41_186. Rhea 25152, 25153; KEGG R00694; MetaNetX MNXR126234.
- 2-Oxoglutarate + L-Tyrosine ⇌ 3-(4-Hydroxyphenyl)pyruvate + L-Glutamate in the cytosol. Tyrosine transaminase (EC 2.6.1.1, 2.6.1.5, 2.6.1.57, 2.6.1.9), encoded by k141_23_16 or k141_28_5 or k141_31_78 or k141_37_28 or k141_41_186. Rhea 15093, 15094; KEGG R00734; MetaNetX MNXR105000.
- 3-(4-Hydroxyphenyl)pyruvate + L-Glutamate → 2-Oxoglutarate + L-Tyrosine in the cytosol. Tyrosine transaminase  irreversible (EC 2.6.1.1, 2.6.1.5, 2.6.1.57, 2.6.1.9), encoded by k141_18_51 or k141_28_5. Rhea 15093, 15094; KEGG R00734; MetaNetX MNXR105000.
- Chorismate → Prephenate in the cytosol. Chorismate mutase (EC 5.4.99.5), encoded by k141_16_25. Rhea 13897, 13898; KEGG R01715; MetaNetX MNXR96708.
- NAD+ + Prephenate → 3-(4-Hydroxyphenyl)pyruvate + CO2 + NADH in the cytosol. Prephenate dehydrogenase (EC 1.3.1.12), encoded by k141_16_25 or k141_26_59. Rhea 13869, 13870; KEGG R01728; MetaNetX MNXR103121.
- H+ + Prephenate → CO2 + H2O + Phenylpyruvate in the cytosol. Prephenate dehydratase (EC 4.2.1.51, 4.2.1.91), encoded by k141_26_60. Rhea 21648, 21649; KEGG R01373; MetaNetX MNXR126086.
- H+ + Indolepyruvate ⇌ CO2 + Indole 3 acetaldehyde in the cytosol. Indole 3 pyruvate decarboxylase (EC 4.1.1.43, 4.1.1.74), no gene assigned. Rhea 18017, 18018; KEGG R01974; MetaNetX MNXR100837.
- H2O + Indole 3 acetaldehyde + NADP+ → 2 H+ + Indole 3 acetate + NADPH in the cytosol. Aldehyde dehydrogenase  indole 3 acetaldehyde  NADP (EC 1.2.1.5), encoded by k141_18_32. MetaNetX MNXR95746.

Genes: k141_18_32, k141_26_20, k141_31_102, k141_41_144, k141_16_25, k141_34_57, k141_14_79, k141_14_80, k141_34_58, k141_28_39, k141_34_59, k141_31_33, k141_18_51, k141_23_16, k141_28_5, k141_31_78, k141_37_28, k141_41_186, k141_26_59, k141_26_60, k141_26_144, k141_24_121, k141_31_86, k141_31_34